Pathway: Microbial metabolism in diverse environments - Candidatus Nitrososphaera evergladensis
KEGG pathway nev01120
Organism: Candidatus Nitrososphaera evergladensis (Prokaryotes > Archaea > Nitrososphaerota > Nitrososphaera)
Genes are placed on KEGG's reference pathway by orthology. The organism may not use every step.
Class: Pathway map

[F420 biosynthesis, archaea (module M00378, complete in this genome)]
(1) 5-Amino-6-(1-D-ribitylamino)uracil <=> 5-Amino-5-(4-hydroxybenzyl)-6-(D-ribitylimino)-5,6-dihydrouracil. 5-Amino-6-(1-D-ribitylamino)uracil + L-Tyrosine + S-Adenosyl-L-methionine <=> 5-Amino-5-(4-hydroxybenzyl)-6-(D-ribitylimino)-5,6-dihydrouracil + Iminoglycine + L-Methionine + 5'-Deoxyadenosine (R12161, EC 2.5.1.147). Catalysed by 5-amino-6-(D-ribitylamino)uracil---L-tyrosine 4-hydroxyphenyl transferase: NTE_02502.
(2) 5-Amino-5-(4-hydroxybenzyl)-6-(D-ribitylimino)-5,6-dihydrouracil <=> 7,8-Didemethyl-8-hydroxy-5-deazariboflavin. 5-Amino-5-(4-hydroxybenzyl)-6-(D-ribitylimino)-5,6-dihydrouracil + S-Adenosyl-L-methionine <=> 7,8-Didemethyl-8-hydroxy-5-deazariboflavin + Ammonia + L-Methionine + 5'-Deoxyadenosine (R12162, EC 4.3.1.32). Catalysed by 7,8-didemethyl-8-hydroxy-5-deazariboflavin synthase: NTE_02503.
(3) New starting compound: (2S)-2-Phospholactate <=> (2S)-Lactyl-2-diphospho-5'-guanosine. (2S)-2-Phospholactate + GTP <=> (2S)-Lactyl-2-diphospho-5'-guanosine + Diphosphate (R09397, EC 2.7.7.68). Catalysed by 2-phospho-L-lactate/phosphoenolpyruvate guanylyltransferase: NTE_01464.
(4) (2S)-Lactyl-2-diphospho-5'-guanosine + 7,8-Didemethyl-8-hydroxy-5-deazariboflavin <=> Coenzyme F420-0. 7,8-Didemethyl-8-hydroxy-5-deazariboflavin + (2S)-Lactyl-2-diphospho-5'-guanosine <=> Coenzyme F420-0 + GMP (R09398, EC 2.7.8.28). Catalysed by LPPG:FO 2-phospho-L-lactate transferase: NTE_01463.
(5) Coenzyme F420-0 <=> Coenzyme F420-1. Coenzyme F420-0 + GTP + L-Glutamate <=> Coenzyme F420-1 + GDP + Orthophosphate (R09399, EC 6.3.2.31). Catalysed by coenzyme F420-0:L-glutamate ligase / coenzyme F420-1:gamma-L-glutamate ligase: NTE_02235.
(6) Coenzyme F420-1 <=> Coenzyme F420. Coenzyme F420-1 + GTP + L-Glutamate <=> Coenzyme F420 + GDP + Orthophosphate (R09400, EC 6.3.2.34). Catalysed by coenzyme F420-0:L-glutamate ligase / coenzyme F420-1:gamma-L-glutamate ligase: NTE_02235.

[Reductive pentose phosphate cycle (Calvin cycle) (module M00165, partly present)]
(1) CO2 + D-Ribulose 1,5-bisphosphate <=> 3-Phospho-D-glycerate. Reaction R00024. No gene is listed for this step.
(2) 3-Phospho-D-glycerate <=> 3-Phospho-D-glyceroyl phosphate. ATP + 3-Phospho-D-glycerate <=> ADP + 3-Phospho-D-glyceroyl phosphate (R01512, EC 2.7.2.3). Catalysed by phosphoglycerate kinase: NTE_01678.
(3) 3-Phospho-D-glyceroyl phosphate <=> D-Glyceraldehyde 3-phosphate. D-Glyceraldehyde 3-phosphate + Orthophosphate + NAD+ <=> 3-Phospho-D-glyceroyl phosphate + NADH + H+ (R01061, EC 1.2.1.59). Catalysed by glyceraldehyde-3-phosphate dehydrogenase (NAD(P)+) (phosphorylating): NTE_01905. Alternatively: D-Glyceraldehyde 3-phosphate + Orthophosphate + NADP+ <=> 3-Phospho-D-glyceroyl phosphate + NADPH + H+ (R01063, EC 1.2.1.59). Catalysed by glyceraldehyde-3-phosphate dehydrogenase (NAD(P)+) (phosphorylating): NTE_01905.
(4) D-Glyceraldehyde 3-phosphate <=> Glycerone phosphate (R01015, EC 5.3.1.1). Catalysed by triosephosphate isomerase (TIM): NTE_02858.
(5) D-Glyceraldehyde 3-phosphate + Glycerone phosphate <=> D-Fructose 1,6-bisphosphate. D-Fructose 1,6-bisphosphate <=> Glycerone phosphate + D-Glyceraldehyde 3-phosphate (R01068, EC 4.1.2.13). Catalysed by fructose 1,6-bisphosphate aldolase/phosphatase: NTE_02857; fructose-bisphosphate aldolase / 2-amino-3,7-dideoxy-D-threo-hept-6-ulosonate synthase: NTE_01960.
(6) D-Fructose 1,6-bisphosphate <=> D-Fructose 6-phosphate. D-Fructose 1,6-bisphosphate + H2O <=> D-Fructose 6-phosphate + Orthophosphate (R00762, EC 3.1.3.11). Catalysed by fructose 1,6-bisphosphate aldolase/phosphatase: NTE_02857.
(7) D-Fructose 6-phosphate + D-Glyceraldehyde 3-phosphate <=> D-Erythrose 4-phosphate + D-Xylulose 5-phosphate (R01067, EC 2.2.1.1). Catalysed by transketolase: NTE_00601, NTE_00602.
(8) D-Erythrose 4-phosphate + Glycerone phosphate <=> Sedoheptulose 1,7-bisphosphate. Reaction R01829. No gene is listed for this step.
(9) From the product of step 7: D-Erythrose 4-phosphate + D-Fructose 6-phosphate <=> Sedoheptulose 7-phosphate + D-Glyceraldehyde 3-phosphate. Sedoheptulose 7-phosphate + D-Glyceraldehyde 3-phosphate <=> D-Erythrose 4-phosphate + D-Fructose 6-phosphate (R08575, EC 2.2.1.2). Catalysed by transaldolase: NTE_00600.
(10) From the product of step 8: Sedoheptulose 1,7-bisphosphate <=> Sedoheptulose 7-phosphate. Reaction R01845. No gene is listed for this step.
(11) Sedoheptulose 7-phosphate + D-Glyceraldehyde 3-phosphate <=> D-Ribose 5-phosphate + D-Xylulose 5-phosphate (R01641, EC 2.2.1.1). Catalysed by transketolase: NTE_00601, NTE_00602.
(12) D-Ribose 5-phosphate <=> D-Ribulose 5-phosphate (R01056, EC 5.3.1.6). Catalysed by ribose 5-phosphate isomerase A: NTE_01476.
(13) From the product of step 11: D-Xylulose 5-phosphate <=> D-Ribulose 5-phosphate. Reaction R01529. No gene is listed for this step.
(14) D-Ribulose 5-phosphate <=> D-Ribulose 1,5-bisphosphate. Reaction R01523. No gene is listed for this step.

[Reductive citrate cycle (Arnon-Buchanan cycle) (module M00173, partly present)]
(1) Acetyl-CoA <=> Pyruvate. 2 Reduced ferredoxin + Acetyl-CoA + CO2 + 2 H+ <=> 2 Oxidized ferredoxin + Pyruvate + CoA (R01196, EC 1.2.7.11). Catalysed by 2-oxoglutarate/2-oxoacid ferredoxin oxidoreductase subunit alpha: NTE_01233; 2-oxoglutarate/2-oxoacid ferredoxin oxidoreductase subunit beta: NTE_01234.
(2) Pyruvate <=> Phosphoenolpyruvate. ATP + Pyruvate + Orthophosphate <=> AMP + Phosphoenolpyruvate + Diphosphate (R00206, EC 2.7.9.1). Catalysed by pyruvate, orthophosphate dikinase: NTE_02861.
(3) Phosphoenolpyruvate <=> Oxaloacetate. Reaction R00345. No gene is listed for this step.
(4) Oxaloacetate <=> (S)-Malate. (S)-Malate + NAD+ <=> Oxaloacetate + NADH + H+ (R00342, EC 1.1.1.37). Catalysed by malate dehydrogenase: NTE_02800.
(5) (S)-Malate <=> Fumarate. Reaction R01082. No gene is listed for this step.
(6) Fumarate <=> Succinate. Quinone + Succinate <=> Hydroquinone + Fumarate (R02164, EC 1.3.5.1). Catalysed by succinate dehydrogenase flavoprotein subunit: NTE_01594; succinate dehydrogenase iron-sulfur subunit: NTE_01591; succinate dehydrogenase cytochrome b subunit: NTE_01593; succinate dehydrogenase membrane anchor subunit: NTE_01592.
(7) Succinate <=> Succinyl-CoA. ATP + Succinate + CoA <=> ADP + Orthophosphate + Succinyl-CoA (R00405, EC 6.2.1.5). Catalysed by succinyl-CoA synthetase alpha subunit: NTE_02033; succinyl-CoA synthetase beta subunit: NTE_02034.
(8) Succinyl-CoA <=> 2-Oxoglutarate. 2 Reduced ferredoxin + Succinyl-CoA + CO2 + 2 H+ <=> 2 Oxidized ferredoxin + 2-Oxoglutarate + CoA (R01197, EC 1.2.7.11, 1.2.7.3). Catalysed by 2-oxoglutarate/2-oxoacid ferredoxin oxidoreductase subunit alpha: NTE_01233; 2-oxoglutarate/2-oxoacid ferredoxin oxidoreductase subunit beta: NTE_01234.
(9) 2-Oxoglutarate <=> Isocitrate. Reaction R00267. No gene is listed for this step.
(10) Isocitrate <=> cis-Aconitate. Isocitrate <=> cis-Aconitate + H2O (R01900, EC 4.2.1.3). Catalysed by aconitate hydratase A / 2-methylisocitrate dehydratase: NTE_01231.
(11) cis-Aconitate <=> Citrate. Citrate <=> cis-Aconitate + H2O (R01325, EC 4.2.1.3). Catalysed by aconitate hydratase A / 2-methylisocitrate dehydratase: NTE_01231.
(12) Citrate <=> (3S)-Citryl-CoA. Reaction R01322. No gene is listed for this step.
(13) (3S)-Citryl-CoA <=> Oxaloacetate + Acetyl-CoA. Reaction R00354. No gene is listed for this step.

[Assimilatory sulfate reduction, sulfate => H2S (module M00176, partly present)]
(1) Sulfate <=> Adenylyl sulfate. ATP + Sulfate <=> Diphosphate + Adenylyl sulfate (R00529, EC 2.7.7.4). Catalysed by sulfate adenylyltransferase: NTE_02663.
(2) Adenylyl sulfate <=> 3'-Phosphoadenylyl sulfate. Reaction R00509. No gene is listed for this step.
(3) 3'-Phosphoadenylyl sulfate <=> Sulfite. Thioredoxin + 3'-Phosphoadenylyl sulfate <=> Thioredoxin disulfide + Sulfite + Adenosine 3',5'-bisphosphate (R02021, EC 1.8.4.8). Catalysed by phosphoadenosine phosphosulfate reductase: NTE_02662.
(4) Sulfite <=> Hydrogen sulfide. Hydrogen sulfide + 6 Oxidized ferredoxin + 3 H2O <=> Sulfite + 6 Reduced ferredoxin + 6 H+ (R00859, EC 1.8.7.1). Catalysed by sulfite reductase (ferredoxin): NTE_03053.

[Further reactions]
Acetyl-CoA <=> Malonyl-CoA. ATP + Acetyl-CoA + HCO3- <=> ADP + Orthophosphate + Malonyl-CoA (R00742, EC 6.4.1.2). Catalysed by acetyl-CoA/propionyl-CoA carboxylase: NTE_02773; acetyl-CoA/propionyl-CoA carboxylase: NTE_02772; biotin carboxyl carrier protein: NTE_02774.
3-Oxopropanoate <=> 3-Hydroxypropanoate. 3-Hydroxypropanoate + NADP+ <=> 3-Oxopropanoate + NADPH + H+ (R09289, EC 1.1.1.-). Catalysed by malonic semialdehyde reductase: NTE_00994.
3-Hydroxypropionyl-CoA <=> Propenoyl-CoA. 3-Hydroxypropionyl-CoA <=> Propenoyl-CoA + H2O (R03045, EC 4.2.1.116). Catalysed by 3-hydroxypropionyl-coenzyme A dehydratase: NTE_02211.
Propanoyl-CoA <=> (S)-Methylmalonyl-CoA. ATP + Propanoyl-CoA + HCO3- <=> ADP + Orthophosphate + (S)-Methylmalonyl-CoA (R01859, EC 6.4.1.3). Catalysed by acetyl-CoA/propionyl-CoA carboxylase: NTE_02773; acetyl-CoA/propionyl-CoA carboxylase: NTE_02772; biotin carboxyl carrier protein: NTE_02774.
(S)-Methylmalonyl-CoA <=> (R)-Methylmalonyl-CoA. (R)-Methylmalonyl-CoA <=> (S)-Methylmalonyl-CoA (R02765, EC 5.1.99.1). Catalysed by methylmalonyl-CoA/ethylmalonyl-CoA epimerase: NTE_01107.
(R)-Methylmalonyl-CoA <=> Succinyl-CoA (R00833, EC 5.4.99.2). Catalysed by methylmalonyl-CoA mutase, N-terminal domain: NTE_01108; methylmalonyl-CoA mutase, C-terminal domain: NTE_01111.
4-Hydroxybutyryl-CoA <=> Crotonoyl-CoA. 4-Hydroxybutyryl-CoA <=> Crotonoyl-CoA + H2O (R10782, EC 4.2.1.120). Catalysed by 4-hydroxybutyryl-CoA dehydratase / vinylacetyl-CoA-Delta-isomerase: NTE_00645.
Crotonoyl-CoA <=> (S)-3-Hydroxybutanoyl-CoA. (S)-3-Hydroxybutanoyl-CoA <=> Crotonoyl-CoA + H2O (R03026, EC 4.2.1.17). Catalysed by enoyl-CoA hydratase / 3-hydroxyacyl-CoA dehydrogenase: NTE_02462.
(S)-3-Hydroxybutanoyl-CoA <=> Acetoacetyl-CoA. (S)-3-Hydroxybutanoyl-CoA + NAD+ <=> Acetoacetyl-CoA + NADH + H+ (R01975, EC 1.1.1.35). Catalysed by enoyl-CoA hydratase / 3-hydroxyacyl-CoA dehydrogenase: NTE_02462.
Acetoacetyl-CoA <=> Acetyl-CoA. 2 Acetyl-CoA <=> CoA + Acetoacetyl-CoA (R00238, EC 2.3.1.9). Catalysed by acetyl-CoA C-acetyltransferase: NTE_00104, NTE_01815.
Catechol <=> 2-Hydroxymuconate semialdehyde. Catechol + Oxygen <=> 2-Hydroxymuconate semialdehyde (R00816, EC 1.13.11.2). Catalysed by catechol 2,3-dioxygenase: NTE_00592.
2-Hydroxymuconate <=> gamma-Oxalocrotonate (R03966, EC 5.3.2.6). Catalysed by 4-oxalocrotonate tautomerase: NTE_00099, NTE_01046.
4-Methylcatechol <=> 2-Hydroxy-5-methyl-cis,cis-muconic semialdehyde. 4-Methylcatechol + Oxygen <=> 2-Hydroxy-5-methyl-cis,cis-muconic semialdehyde (R05295, EC 1.13.11.2). Catalysed by catechol 2,3-dioxygenase: NTE_00592.
2-Hydroxy-5-methyl-cis,cis-muconate <=> 2-Oxo-5-methyl-cis-muconate (R05389, EC 5.3.2.6). Catalysed by 4-oxalocrotonate tautomerase: NTE_00099, NTE_01046.
(2S)-Ethylmalonyl-CoA <=> (2R)-Ethylmalonyl-CoA (R09979, EC 5.1.99.1). Catalysed by methylmalonyl-CoA/ethylmalonyl-CoA epimerase: NTE_01107.
Oxaloacetate + Acetyl-CoA <=> Citrate. Citrate + CoA <=> Acetyl-CoA + H2O + Oxaloacetate (R00351, EC 2.3.3.5). Catalysed by 2-methylcitrate synthase: NTE_02917.
2-Oxoglutarate <=> L-Glutamate. L-Glutamate + NADP+ + H2O <=> 2-Oxoglutarate + Ammonia + NADPH + H+ (R00248, EC 1.4.1.3). Catalysed by glutamate dehydrogenase (NAD(P)+): NTE_02631.
(S)-2-Hydroxyglutarate <=> 2-Oxoglutarate. (S)-2-Hydroxyglutarate + Quinone <=> 2-Oxoglutarate + Hydroquinone (R12217, EC 1.1.5.13). Catalysed by (S)-2-hydroxyglutarate dehydrogenase: NTE_00683.
Glycine <=> L-Serine. 5,10-Methylenetetrahydrofolate + Glycine + H2O <=> Tetrahydrofolate + L-Serine (R00945, EC 2.1.2.1). Catalysed by glycine hydroxymethyltransferase: NTE_03553.
Hydroxypyruvate <=> D-Glycerate. D-Glycerate + NAD+ <=> Hydroxypyruvate + NADH + H+ (R01388, EC 1.1.1.26). Catalysed by glyoxylate reductase: NTE_02310.
D-Glycerate <=> 2-Phospho-D-glycerate. D-Glycerate + ATP <=> 2-Phospho-D-glycerate + ADP (R08572, EC 2.7.1.165). Catalysed by glycerate 2-kinase: NTE_01981.
2-Phospho-D-glycerate <=> Phosphoenolpyruvate. 2-Phospho-D-glycerate <=> Phosphoenolpyruvate + H2O (R00658, EC 4.2.1.11). Catalysed by enolase 1/2/3: NTE_02591.
trans-Cinnamate <=> cis-3-(3-Carboxyethenyl)-3,5-cyclohexadiene-1,2-diol. trans-Cinnamate + Oxygen + NADH + H+ <=> cis-3-(3-Carboxyethenyl)-3,5-cyclohexadiene-1,2-diol + NAD+ (R06783, EC 1.14.12.19). Catalysed by 3-phenylpropionate/trans-cinnamate dioxygenase ferredoxin component: NTE_02651.
2-Hydroxy-6-ketononatrienedioate <=> 2-Hydroxy-2,4-pentadienoate. 2-Hydroxy-6-ketononatrienedioate + H2O <=> 2-Hydroxy-2,4-pentadienoate + Fumarate (R06789, EC 3.7.1.14). Catalysed by 2-hydroxy-6-oxonona-2,4-dienedioate hydrolase: NTE_00442.
5,10-Methylenetetrahydromethanopterin <=> 5-Methyl-5,6,7,8-tetrahydromethanopterin. 5,10-Methylenetetrahydromethanopterin + Reduced coenzyme F420 <=> 5-Methyl-5,6,7,8-tetrahydromethanopterin + Coenzyme F420 (R04464, EC 1.5.98.2). Catalysed by 5,10-methylenetetrahydromethanopterin reductase: NTE_01814.
5-Methyl-5,6,7,8-tetrahydromethanopterin + Coenzyme M => 2-(Methylthio)ethanesulfonate. 5-Methyl-5,6,7,8-tetrahydromethanopterin + Coenzyme M + 2 Sodium cation(side 1) <=> 5,6,7,8-Tetrahydromethanopterin + 2-(Methylthio)ethanesulfonate + 2 Sodium cation(side 2) (R04347, EC 7.2.1.4). Catalysed by tetrahydromethanopterin S-methyltransferase subunit A: NTE_01720.
Acetate <=> Acetyl-CoA. ATP + Acetate + CoA <=> AMP + Diphosphate + Acetyl-CoA (R00235, EC 6.2.1.1). Catalysed by acetyl-CoA synthetase: NTE_00444, NTE_02371.
10-Formyltetrahydrofolate <=> 5,10-Methenyltetrahydrofolate. 5,10-Methenyltetrahydrofolate + H2O <=> 10-Formyltetrahydrofolate + H+ (R01655, EC 3.5.4.9). Catalysed by methylenetetrahydrofolate dehydrogenase (NADP+) / methenyltetrahydrofolate cyclohydrolase: NTE_02167.
5,10-Methenyltetrahydrofolate <=> 5,10-Methylenetetrahydrofolate. 5,10-Methylenetetrahydrofolate + NADP+ <=> 5,10-Methenyltetrahydrofolate + NADPH (R01220, EC 1.5.1.5). Catalysed by methylenetetrahydrofolate dehydrogenase (NADP+) / methenyltetrahydrofolate cyclohydrolase: NTE_02167.
Phosphoenolpyruvate <=> (2R)-O-Phospho-3-sulfolactate. (2R)-O-Phospho-3-sulfolactate <=> Sulfite + Phosphoenolpyruvate (R07476, EC 4.4.1.19). Catalysed by phosphosulfolactate synthase: NTE_01035, NTE_03133.
(2R)-3-Sulfolactate <=> 3-Sulfopyruvate. (2R)-3-Sulfolactate + NAD+ <=> 3-Sulfopyruvate + NADH + H+ (R07136, EC 1.1.1.37). Catalysed by malate dehydrogenase: NTE_02800.
L-Aspartate <=> 4-Phospho-L-aspartate. ATP + L-Aspartate <=> ADP + 4-Phospho-L-aspartate (R00480, EC 2.7.2.4). Catalysed by aspartate kinase: NTE_00019, NTE_00933.
4-Phospho-L-aspartate <=> L-Aspartate 4-semialdehyde. L-Aspartate 4-semialdehyde + Orthophosphate + NADP+ <=> 4-Phospho-L-aspartate + NADPH + H+ (R02291, EC 1.2.1.11). Catalysed by aspartate-semialdehyde dehydrogenase: NTE_03113.
Oxaloacetate <=> Phosphoenolpyruvate. ATP + Oxaloacetate <=> ADP + Phosphoenolpyruvate + CO2 (R00341, EC 4.1.1.49). Catalysed by phosphoenolpyruvate carboxykinase (ATP): NTE_01302, NTE_02447.
2-Oxo-2,3-dihydrofuran-5-acetate <=> 3-Oxoadipate. 2-Oxo-2,3-dihydrofuran-5-acetate + H2O <=> 3-Oxoadipate (R02991, EC 3.1.1.24). Catalysed by 3-oxoadipate enol-lactonase: NTE_03453.
Ammonia <=> Hydroxylamine. Ammonia + Oxygen + Ubiquinol <=> Hydroxylamine + H2O + Ubiquinone (R00148, EC 1.14.99.39). Catalysed by methane/ammonia monooxygenase subunit B: NTE_01090; methane/ammonia monooxygenase subunit C: NTE_00181, NTE_00376, NTE_00725, NTE_01100, NTE_03139, NTE_03451.
Nitrite <=> Nitric oxide. Nitric oxide + H2O + Ferricytochrome c <=> Nitrite + Ferrocytochrome c + H+ (R00783, EC 1.7.2.1). Catalysed by nitrite reductase (NO-forming): NTE_00203, NTE_00315, NTE_00596, NTE_01403.
Nitrite <=> Nitric oxide. Nitric oxide + H2O + Oxidized azurin <=> Nitrite + Reduced azurin + H+ (R00785, EC 1.7.2.1). Catalysed by nitrite reductase (NO-forming): NTE_00203, NTE_00315, NTE_00596, NTE_01403.
Methane <=> Methanol. Methane + Hydroquinone + Oxygen <=> Methanol + Quinone + H2O (R09518, EC 1.14.18.3). Catalysed by methane monooxygenase subunit A: NTE_00961; methane/ammonia monooxygenase subunit B: NTE_01090; methane/ammonia monooxygenase subunit C: NTE_00181, NTE_00376, NTE_00725, NTE_01100, NTE_03139, NTE_03451.
(Z)-But-2-ene-1,2,3-tricarboxylate <=> (2S,3R)-3-Hydroxybutane-1,2,3-tricarboxylate. (2S,3R)-3-Hydroxybutane-1,2,3-tricarboxylate <=> (Z)-But-2-ene-1,2,3-tricarboxylate + H2O (R04425, EC 4.2.1.99). Catalysed by aconitate hydratase A / 2-methylisocitrate dehydratase: NTE_01231.
Glycolate <=> Glyoxylate. Glycolate + NAD+ <=> Glyoxylate + NADH + H+ (R00717, EC 1.1.1.26). Catalysed by glyoxylate reductase: NTE_02310.
3-Hydroxypropionyl-CoA <=> 3-Hydroxypropanoate. 3-Hydroxypropionyl-CoA + Orthophosphate + ADP <=> 3-Hydroxypropanoate + CoA + ATP (R03157, EC 6.2.1.-). Catalysed by 3-hydroxypropionyl-CoA synthetase (ADP-forming): NTE_01631.
Succinate + 2-Hydroxy-2,4-pentadienoate <=> 2-Hydroxy-6-oxonona-2,4-diene-1,9-dioate. 2-Hydroxy-2,4-pentadienoate + Succinate <=> 2-Hydroxy-6-oxonona-2,4-diene-1,9-dioate + H2O (R02603, EC 3.7.1.14). Catalysed by 2-hydroxy-6-oxonona-2,4-dienedioate hydrolase: NTE_00442.
Phosphoenolpyruvate <=> Enolpyruvoyl-2-diphospho-5'-guanosine. Phosphoenolpyruvate + GTP <=> Enolpyruvoyl-2-diphospho-5'-guanosine + Diphosphate (R12646, EC 2.7.7.105). Catalysed by 2-phospho-L-lactate/phosphoenolpyruvate guanylyltransferase: NTE_01464.
Enolpyruvoyl-2-diphospho-5'-guanosine + 7,8-Didemethyl-8-hydroxy-5-deazariboflavin <=> Dehydro coenzyme F420-0. Enolpyruvoyl-2-diphospho-5'-guanosine + 7,8-Didemethyl-8-hydroxy-5-deazariboflavin <=> GMP + Dehydro coenzyme F420-0 (R12648, EC 2.7.8.28). Catalysed by LPPG:FO 2-phospho-L-lactate transferase: NTE_01463.
4-Hydroxybutanoic acid <=> 4-Hydroxybutyryl-CoA. 4-Hydroxybutanoic acid + ATP + CoA <=> 4-Hydroxybutyryl-CoA + ADP + Orthophosphate (R10758, EC 6.2.1.56). Catalysed by 4-hydroxybutyrate---CoA ligase (ADP-forming): NTE_01051.
L-Glutamate <=> 2-Oxoglutarate. L-Glutamate + NAD+ + H2O <=> 2-Oxoglutarate + Ammonia + NADH + H+ (R00243, EC 1.4.1.3). Catalysed by glutamate dehydrogenase (NAD(P)+): NTE_02631.
4-Aminobutanoate <=> Succinate semialdehyde. 4-Aminobutanoate + 2-Oxoglutarate <=> Succinate semialdehyde + L-Glutamate (R01648, EC 2.6.1.19). Catalysed by 4-aminobutyrate aminotransferase: NTE_01521.
L-Glutamate <=> L-Glutamyl-tRNA(Glu). tRNA(Glu) + L-Glutamate + ATP <=> L-Glutamyl-tRNA(Glu) + Diphosphate + AMP (R05578, EC 6.1.1.17). Catalysed by glutamyl-tRNA synthetase: NTE_02266.
L-Glutamyl-tRNA(Glu) <=> (S)-4-Amino-5-oxopentanoate. L-Glutamyl-tRNA(Glu) + NADPH + H+ <=> (S)-4-Amino-5-oxopentanoate + tRNA(Glu) + NADP+ (R04109, EC 1.2.1.70). Catalysed by glutamyl-tRNA reductase: NTE_01382.
(S)-4-Amino-5-oxopentanoate <=> 5-Aminolevulinate. 5-Aminolevulinate <=> (S)-4-Amino-5-oxopentanoate (R02272, EC 5.4.3.8). Catalysed by glutamate-1-semialdehyde 2,1-aminomutase: NTE_01013, NTE_01450.
5-Aminolevulinate <=> Porphobilinogen. 2 5-Aminolevulinate <=> Porphobilinogen + 2 H2O (R00036, EC 4.2.1.24). Catalysed by porphobilinogen synthase: NTE_00765, NTE_01381.
Porphobilinogen <=> Hydroxymethylbilane. 4 Porphobilinogen + H2O <=> Hydroxymethylbilane + 4 Ammonia (R00084, EC 2.5.1.61). Catalysed by hydroxymethylbilane synthase: NTE_01012.
Hydroxymethylbilane <=> Uroporphyrinogen III. Hydroxymethylbilane <=> Uroporphyrinogen III + H2O (R03165, EC 4.2.1.75). Catalysed by uroporphyrinogen-III synthase: NTE_01010.
Uroporphyrinogen III <=> Precorrin 2. 2 S-Adenosyl-L-methionine + Uroporphyrinogen III <=> 2 S-Adenosyl-L-homocysteine + Precorrin 2 (R03194, EC 2.1.1.107). Catalysed by uroporphyrin-III C-methyltransferase: NTE_01011.
Isocitrate <=> 2-Oxoglutarate. Isocitrate + NAD+ <=> 2-Oxoglutarate + CO2 + NADH + H+ (R00709, EC 1.1.1.41). Catalysed by isocitrate dehydrogenase (NAD+): NTE_01097.
3-Phospho-D-glycerate <=> 3-Phosphonooxypyruvate. 3-Phospho-D-glycerate + NAD+ <=> 3-Phosphonooxypyruvate + NADH + H+ (R01513, EC 1.1.1.95). Catalysed by D-3-phosphoglycerate dehydrogenase / 2-oxoglutarate reductase: NTE_00750.
D-Ribose 5-phosphate <=> 5-Phospho-alpha-D-ribose 1-diphosphate. ATP + D-Ribose 5-phosphate <=> AMP + 5-Phospho-alpha-D-ribose 1-diphosphate (R01049, EC 2.7.6.1). Catalysed by ribose-phosphate pyrophosphokinase: NTE_01392.
Hydrogen sulfide + O-Acetyl-L-serine <=> Acetate + L-Cysteine. O-Acetyl-L-serine + Hydrogen sulfide <=> L-Cysteine + Acetate (R00897, EC 2.5.1.47). Catalysed by cysteine synthase: NTE_00627.
L-Serine <=> 5,10-Methylenetetrahydromethanopterin. L-Serine + 5,6,7,8-Tetrahydromethanopterin <=> 5,10-Methylenetetrahydromethanopterin + Glycine + H2O (R09099, EC 2.1.2.1). Catalysed by glycine hydroxymethyltransferase: NTE_03553.
2-Phospho-D-glycerate <=> 3-Phospho-D-glycerate (R01518, EC 5.4.2.11, 5.4.2.12). Catalysed by 2,3-bisphosphoglycerate-dependent phosphoglycerate mutase: NTE_00987; 2,3-bisphosphoglycerate-independent phosphoglycerate mutase: NTE_02050.
4-Hydroxybenzoate <=> Phenol. 4-Hydroxybenzoate <=> Phenol + CO2 (R01238, EC 4.1.1.61). Catalysed by flavin prenyltransferase: NTE_00635.
Formate <=> CO2. Formate + NAD+ <=> H+ + CO2 + NADH (R00519, EC 1.17.1.9). Catalysed by formate dehydrogenase: NTE_02199, NTE_02200.
2,3-Dihydroxytoluene <=> 2-Hydroxy-6-keto-2,4-heptadienoate. 2,3-Dihydroxytoluene + Oxygen <=> 2-Hydroxy-6-keto-2,4-heptadienoate (R04089, EC 1.13.11.2). Catalysed by catechol 2,3-dioxygenase: NTE_00592.
Links Coenzyme M + 5-Methyl-H4SPT and 2-(Methylthio)ethanesulfonate + Tetrahydrosarcinapterin. 5-Methyl-H4SPT + Coenzyme M + 2 Sodium cation(side 1) <=> Tetrahydrosarcinapterin + 2-(Methylthio)ethanesulfonate + 2 Sodium cation(side 2) (R12291, EC 7.2.1.4). Catalysed by tetrahydromethanopterin S-methyltransferase subunit A: NTE_01720.
Urea <=> HCO3- + Ammonia. Urea + 2 H2O <=> HCO3- + 2 Ammonia (R13420, EC 3.5.1.5). Catalysed by urease subunit alpha: NTE_02890, NTE_02914; urease subunit beta: NTE_02891, NTE_02913; urease subunit gamma: NTE_02892, NTE_02912.
Ammonia <=> L-Glutamine. ATP + L-Glutamate + Ammonia <=> ADP + Orthophosphate + L-Glutamine (R00253, EC 6.3.1.2). Catalysed by glutamine synthetase: NTE_00424, NTE_02629.
Hydrogen sulfide <=> Polysulfide. n Hydrogen sulfide + n Quinone <=> Polysulfide + n Hydroquinone (R10152, EC 1.8.5.4). Catalysed by sulfide:quinone oxidoreductase: NTE_00432.
Thiosulfate <=> Sulfite. Thiosulfate + Cyanide ion <=> Sulfite + Thiocyanate (R01931, EC 2.8.1.1). Catalysed by thiosulfate/3-mercaptopyruvate sulfurtransferase: NTE_01349, NTE_01352, NTE_02295, NTE_03054.
O-Phospho-L-serine <=> L-Serine. O-Phospho-L-serine + H2O <=> L-Serine + Orthophosphate (R00582, EC 3.1.3.3). Catalysed by phosphoserine phosphatase: NTE_00821, NTE_02233.
Ethanol <=> Acetaldehyde. Ethanol + NAD+ <=> Acetaldehyde + NADH + H+ (R00754, EC 1.1.1.1). Catalysed by alcohol dehydrogenase, propanol-preferring: NTE_00762, NTE_01163, NTE_02969, NTE_03440.
D-Fructose 1-phosphate <=> Glycerone phosphate. D-Fructose 1-phosphate <=> Glycerone phosphate + D-Glyceraldehyde (R02568, EC 4.1.2.13). Catalysed by fructose 1,6-bisphosphate aldolase/phosphatase: NTE_02857; fructose-bisphosphate aldolase / 2-amino-3,7-dideoxy-D-threo-hept-6-ulosonate synthase: NTE_01960.
D-Glucose 1-phosphate <=> alpha-D-Glucose 6-phosphate (R00959, EC 5.4.2.2). Catalysed by phosphomannomutase / phosphoglucomutase: NTE_01223.
Benzoyl phosphate <=> Benzoate. Benzoyl phosphate + H2O <=> Benzoate + Orthophosphate (R01421, EC 3.6.1.7). Catalysed by acylphosphatase: NTE_03206.
L-Homoserine <=> O-Phospho-L-homoserine. ATP + L-Homoserine <=> ADP + O-Phospho-L-homoserine (R01771, EC 2.7.1.39). Catalysed by homoserine kinase: NTE_02212.
O-Phospho-L-homoserine <=> L-Threonine. O-Phospho-L-homoserine + H2O <=> L-Threonine + Orthophosphate (R01466, EC 4.2.3.1). Catalysed by threonine synthase: NTE_00076, NTE_01785.
L-Homoserine <=> L-Aspartate 4-semialdehyde. L-Homoserine + NAD+ <=> L-Aspartate 4-semialdehyde + NADH + H+ (R01773, EC 1.1.1.3). Catalysed by homoserine dehydrogenase: NTE_01853.
L-Homoserine <=> L-Aspartate 4-semialdehyde. L-Homoserine + NADP+ <=> L-Aspartate 4-semialdehyde + NADPH + H+ (R01775, EC 1.1.1.3). Catalysed by homoserine dehydrogenase: NTE_01853.
meso-2,6-Diaminoheptanedioate <=> L-Lysine. meso-2,6-Diaminoheptanedioate <=> L-Lysine + CO2 (R00451, EC 4.1.1.20). Catalysed by diaminopimelate decarboxylase: NTE_03207.
L-Fuculose 1-phosphate <=> (S)-Lactaldehyde + Glycerone phosphate. L-Fuculose 1-phosphate <=> Glycerone phosphate + (S)-Lactaldehyde (R02262, EC 4.1.2.17). Catalysed by L-fuculose-phosphate aldolase: NTE_01933.
Protoanemonin <=> cis-Acetylacrylate. Protoanemonin + H2O <=> cis-Acetylacrylate (R05510, EC 3.1.1.45). Catalysed by carboxymethylenebutenolidase: NTE_01607, NTE_03129.
cis-4-Carboxymethylenebut-2-en-4-olide <=> 2-Maleylacetate. cis-4-Carboxymethylenebut-2-en-4-olide + H2O <=> 2-Maleylacetate (R03893, EC 3.1.1.45). Catalysed by carboxymethylenebutenolidase: NTE_01607, NTE_03129.
3-Sulfocatechol <=> 2-Hydroxymuconate. 3-Sulfocatechol + Oxygen + H2O <=> 2-Hydroxymuconate + Sulfite (R07795, EC 1.13.11.2). Catalysed by catechol 2,3-dioxygenase: NTE_00592.
trans-3-Chloro-2-propene-1-ol <=> trans-3-Chloroallyl aldehyde. trans-3-Chloro-2-propene-1-ol + NAD+ <=> trans-3-Chloroallyl aldehyde + NADH + H+ (R05233, EC 1.1.1.1). Catalysed by alcohol dehydrogenase, propanol-preferring: NTE_00762, NTE_01163, NTE_02969, NTE_03440.
cis-3-Chloro-2-propene-1-ol <=> cis-3-Chloroallyl aldehyde. cis-3-Chloro-2-propene-1-ol + NAD+ <=> cis-3-Chloroallyl aldehyde + NADH + H+ (R05234, EC 1.1.1.1). Catalysed by alcohol dehydrogenase, propanol-preferring: NTE_00762, NTE_01163, NTE_02969, NTE_03440.
3-Vinylcatechol <=> 2-Hydroxy-6-oxoocta-2,4,7-trienoate. 3-Vinylcatechol + Oxygen <=> 2-Hydroxy-6-oxoocta-2,4,7-trienoate (R05404, EC 1.13.11.2). Catalysed by catechol 2,3-dioxygenase: NTE_00592.
Phenylpropanoate <=> cis-3-(Carboxy-ethyl)-3,5-cyclo-hexadiene-1,2-diol. Phenylpropanoate + Oxygen + NADH + H+ <=> cis-3-(Carboxy-ethyl)-3,5-cyclo-hexadiene-1,2-diol + NAD+ (R06782, EC 1.14.12.19). Catalysed by 3-phenylpropionate/trans-cinnamate dioxygenase ferredoxin component: NTE_02651.
4-Chlorocatechol <=> 5-Chloro-2-hydroxymuconic semialdehyde. 4-Chlorocatechol + Oxygen <=> 5-Chloro-2-hydroxymuconic semialdehyde (R05406, EC 1.13.11.2). Catalysed by catechol 2,3-dioxygenase: NTE_00592.
cis-2-Chloro-4-carboxymethylenebut-2-en-1,4-olide <=> 2-Chloromaleylacetate. cis-2-Chloro-4-carboxymethylenebut-2-en-1,4-olide + H2O <=> 2-Chloromaleylacetate (R05511, EC 3.1.1.45). Catalysed by carboxymethylenebutenolidase: NTE_01607, NTE_03129.
trans-4-Carboxymethylenebut-2-en-4-olide <=> 2-Maleylacetate. trans-4-Carboxymethylenebut-2-en-4-olide + H2O <=> 2-Maleylacetate (R06838, EC 3.1.1.45). Catalysed by carboxymethylenebutenolidase: NTE_01607, NTE_03129.
Biuret <=> Urea-1-carboxylate. Biuret + H2O <=> Urea-1-carboxylate + Ammonia (R05563, EC 3.5.1.84). Catalysed by biuret amidohydrolase: NTE_00794.
2,5-Dichloro-carboxymethylenebut-2-en-4-olide <=> 2,5-Dichloro-4-oxohex-2-enedioate. 2,5-Dichloro-carboxymethylenebut-2-en-4-olide + H2O <=> 2,5-Dichloro-4-oxohex-2-enedioate (R06835, EC 3.1.1.45). Catalysed by carboxymethylenebutenolidase: NTE_01607, NTE_03129.
1-Hydroxymethylnaphthalene <=> 1-Naphthaldehyde. 1-Hydroxymethylnaphthalene + NAD+ <=> 1-Naphthaldehyde + NADH + H+ (R06917, EC 1.1.1.1). Catalysed by alcohol dehydrogenase, propanol-preferring: NTE_00762, NTE_01163, NTE_02969, NTE_03440.
(2-Naphthyl)methanol <=> 2-Naphthaldehyde. (2-Naphthyl)methanol + NAD+ <=> 2-Naphthaldehyde + NADH + H+ (R06927, EC 1.1.1.1). Catalysed by alcohol dehydrogenase, propanol-preferring: NTE_00762, NTE_01163, NTE_02969, NTE_03440.
5-Fluoromuconolactone <=> 2-Maleylacetate. 5-Fluoromuconolactone + H2O <=> 2-Maleylacetate + Hydrofluoric acid (R08120, EC 3.1.1.45). Catalysed by carboxymethylenebutenolidase: NTE_01607, NTE_03129.
4-Fluoromuconolactone <=> 2-Maleylacetate. 4-Fluoromuconolactone + H2O <=> 2-Maleylacetate + Hydrofluoric acid (R08121, EC 3.1.1.45). Catalysed by carboxymethylenebutenolidase: NTE_01607, NTE_03129.
2,3,5-Trichlorodienelactone <=> 2,3,5-Trichloromaleylacetate. 2,3,5-Trichlorodienelactone + H2O <=> 2,3,5-Trichloromaleylacetate (R09136, EC 3.1.1.45). Catalysed by carboxymethylenebutenolidase: NTE_01607, NTE_03129.
3-Chloro-2-methyldienelactone <=> 3-Chloro-2-methylmaleylacetate. 3-Chloro-2-methyldienelactone + H2O <=> 3-Chloro-2-methylmaleylacetate (R09220, EC 3.1.1.45). Catalysed by carboxymethylenebutenolidase: NTE_01607, NTE_03129.
2-Chloro-5-methyl-cis-dienelactone <=> 2-Chloro-5-methylmaleylacetate. 2-Chloro-5-methyl-cis-dienelactone + H2O <=> 2-Chloro-5-methylmaleylacetate (R09222, EC 3.1.1.45). Catalysed by carboxymethylenebutenolidase: NTE_01607, NTE_03129.

[Modules complete in this genome]
F420 biosynthesis, archaea (M00378)
